One subsystem of Bacteroides sp. D1 (cgj-tang/MAMBO_MCMC_run), a genome-scale metabolic model of Bacteroides sp. D1: 4 reactions and 1 gene.
The model file names no subsystems; reactions are grouped by the subsystem or pathway that their identifiers have in BiGG, VMH, KEGG or MetaCyc, so a group may be only a fragment of its pathway.

- 5-amino-1-(5-phospho-D-ribosyl)imidazole-4-carboxylate + H+ => 5-amino-1-(5-phospho-D-ribosyl)imidazole + CO2 in the cytosol. 5aizc decarboxylase (EC 4.1.1.21), encoded by 0000000.0.peg.3507.
- 5-Hydroxy-2-oxo-4-ureido-2,5-dihydro-1H-imidazole-5-carboxylate + H+ => (R)-Allantoin + CO2 in the cytosol. R06605 (unclear reaction, KEGG), no gene assigned.
- 5-Hydroxy-2-oxo-4-ureido-2,5-dihydro-1H-imidazole-5-carboxylate + H+ => Allantoin + CO2 in the cytosol. 2-oxo-4-hydroxy-4-carboxy-5-ureidoimidazoline decarboxylase (EC 4.1.1.97), no gene assigned.
- 5-Hydroxyisourate + H2O <=> Allantoin + CO2 in the cytosol. RE3352 (EC 1.1.1.184), no gene assigned.

Subsystem: Purine catabolism